A KEGG organism pathway
Organism: Triticum aestivum (bread wheat) (Eukaryotes > Plants > Monocots > Grass family) (part 15 of 18)
Derived from the reference map by orthology, which does not show that the pathway is active here.

[Further reactions]
- D-Glucose 6-phosphate <=> 1D-myo-Inositol 3-phosphate (R07324, EC 5.5.1.4). Catalysed by myo-inositol-1-phosphate synthase: 100820701, 123093156, 123098428.
- Lactosylceramide <=> Glucosylceramide. Lactosylceramide + H2O <=> Glucosylceramide + D-Galactose (R03355, EC 3.2.1.23). Catalysed by beta-galactosidase: 123072529, 123080747; beta-galactosidase: 123064876, 123142395, 123182804.
- Lactosylceramide sulfate <=> Gangliotriaosylceramide-II3 sulfate. Gangliotriaosylceramide-II3 sulfate + H2O <=> Lactosylceramide sulfate + N-Acetyl-D-galactosamine (R12963, EC 3.2.1.52). Catalysed by hexosaminidase: 123041089, 123049096, 123055958, 123062898, 123071757, 123080086, 123092947, 123098218, 123105862, 123133269, 123180066, 123182032, 123185045, 123187816.
- Glutathione <=> Cys-Gly. Glutathione + H2O <=> Cys-Gly + L-Glutamate (R00494, EC 3.4.19.13). Catalysed by gamma-glutamyltranspeptidase / glutathione hydrolase / leukotriene-C4 hydrolase: 123045645, 123053514, 123056738, 123060162, 123068645, 123077170, 123189408.
- Cys-Gly <=> Glycine + L-Cysteine. Cys-Gly + H2O <=> L-Cysteine + Glycine (R00899, EC 3.4.11.1, 3.4.11.2). Catalysed by leucyl aminopeptidase: 123113641, 123180561, 123191638; aminopeptidase N: 123103358, 123111555, 123120496.
- Glutathione <=> (5-L-Glutamyl)-L-amino acid. Glutathione + L-Amino acid <=> Cys-Gly + (5-L-Glutamyl)-L-amino acid (R01262, EC 2.3.2.2). Catalysed by gamma-glutamyltranspeptidase / glutathione hydrolase / leukotriene-C4 hydrolase: 123045645, 123053514, 123056738, 123060162, 123068645, 123077170, 123189408.
- (5-L-Glutamyl)-L-amino acid <=> 5-Oxoproline. (5-L-Glutamyl)-L-amino acid <=> 5-Oxoproline + L-Amino acid (R03749, EC 4.3.2.9). Catalysed by gamma-glutamylcyclotransferase, plant: 123045600, 123053442, 123131885, 123135861, 123143384, 123189350.
- Glutathione <=> R-S-Glutathione. RX + Glutathione <=> Halide + R-S-Glutathione (R03522, EC 2.5.1.18). Catalysed by glutathione S-transferase: 100037523, 100037538, 100037646, 101290599, 101290600, 123038282, 123038284, 123038652, 123041772, 123042321, 123042648, 123042649, 123042868, 123042869, 123042870, 123048324, 123049405, 123049416, 123049427, 123049437, 123049448, 123049460, 123050547, 123050742, 123050743, 123050745, 123050746, 123051368, 123052522, 123054859, 123054874, 123055381, 123055635, 123058064, 123058829, 123059062, 123059063, 123059064, 123059151, 123059200, 123059386, 123059391, 123059826, 123060566, 123060567, 123061821, 123062146, 123062150, 123063159, 123063260, 123064358, 123065572, 123065702, 123065990, 123066245, 123066248, 123066343, 123066381, 123066604, 123066616, 123066617, 123066618, 123066619, 123066621, 123066627, 123066628, 123067457, 123067566, 123067932, 123067933, 123069127, 123069128, 123072060, 123072192, 123072460, 123072462, 123072482, 123072490, 123072658, 123072659, 123073694, 123073695, 123074672, 123075032, 123075288, 123075290, 123075291, 123075292, 123075294, 123075393, 123075442, 123075623, 123075627, 123075633, 123075634, 123075635, 123075638, 123075642, 123075644, 123075648, 123075678, 123075686, 123076584, 123076590, 123077625, 123077646, 123077647, 123079264, 123080445, 123080845, 123081849, 123083297, 123083424, 123083427, 123084194, 123085509, 123085511, 123085512, 123087123, 123087125, 123087126, 123087725, 123088221, 123088224, 123088233, 123088249, 123088395, 123088398, 123089268, 123089437, 123089438, 123090838, 123090839, 123090840, 123090954, 123090955, 123091330, 123091339, 123091347, 123091355, 123091737, 123092521, 123092522, 123093209, 123093641, 123093642, 123094889, 123094934, 123095001, 123095847, 123095848, 123097248, 123097837, 123097838, 123097840, 123098075, 123098663, 123098902, 123098903, 123098904, 123099461, 123100500, 123101612, 123102055, 123102824, 123102893, 123102955, 123103037, 123103131, 123103181, 123105844, 123105845, 123106378, 123106388, 123106989, 123107773, 123107979, 123108321, 123108322, 123110166, 123110169, 123110696, 123111325, 123112175, 123112214, 123114527, 123114567, 123115468, 123115480, 123115482, 123115484, 123116109, 123116306, 123116382, 123116918, 123117115, 123117151, 123119187, 123119188, 123119209, 123120407, 123123804, 123123822, 123123831, 123123837, 123123838, 123123846, 123124021, 123124732, 123125001, 123125500, 123125619, 123125634, 123125680, 123125718, 123125737, 123125947, 123132399, 123132741, 123135039, 123136460, 123136463, 123136465, 123136466, 123136473, 123140723, 123143964, 123143965, 123146933, 123146974, 123147020, 123149203, 123150619, 123151091, 123151973, 123152359, 123152392, 123152522, 123152656, 123153182, 123153654, 123153836, 123154307, 123154315, 123155707, 123156823, 123157412, 123157431, 123158601, 123158624, 123159182, 123159948, 123161114, 123162224, 123162322, 123162490, 123163739, 123164190, 123165819, 123165828, 123165834, 123165867, 123166146, 123166261, 123166282, 123167106, 123168062, 123168221, 123168242, 123168278, 123168641, 123168658, 123168671, 123169443, 123169484, 123170628, 123170629, 123170685, 123172760, 123176148, 123176176, 123177008, 123177190, 123177276, 123179833, 123180474, 123181392, 123181393, 123181394, 123181395, 123181396, 123181397, 123181399, 123181402, 123181403, 123182017, 123184377, 123185209, 123185485, 123186665, 123186666, 123187758, 123188399, 123190330, 123190713, 123191137, 542991, 542992, 542993, 542994, 542999, 543001, 543002, 543066, 543345, 543369, 543445; glutathione dehydrogenase/transferase: 123076802, 123076809, 123076818, 123105935, 123149683, 123156637, 123164852, 123180069, 543069.
- R-S-Glutathione <=> R-S-Cysteinylglycine. R-S-Glutathione + H2O <=> R-S-Cysteinylglycine + L-Glutamate (R03916, EC 2.3.2.2). Catalysed by gamma-glutamyltranspeptidase / glutathione hydrolase / leukotriene-C4 hydrolase: 123045645, 123053514, 123056738, 123060162, 123068645, 123077170, 123189408.
- R-S-Cysteinylglycine <=> S-Substituted L-cysteine. R-S-Cysteinylglycine + H2O <=> S-Substituted L-cysteine + Glycine (R04951, EC 3.4.11.1, 3.4.11.2). Catalysed by leucyl aminopeptidase: 123113641, 123180561, 123191638; aminopeptidase N: 123103358, 123111555, 123120496.
- Glutathione disulfide <=> Glutathione. 2 Glutathione + NADP+ <=> Glutathione disulfide + NADPH + H+ (R00115, EC 1.8.1.7). Catalysed by glutathione reductase (NADPH): 123084835, 123093248, 123098515, 123128938, 123139646, 123146096.
- Glutathione disulfide <=> Glutathione. Hydrogen peroxide + 2 Glutathione <=> Glutathione disulfide + 2 H2O (R00274, EC 1.11.1.9). Catalysed by glutathione peroxidase: 123046367, 123047500, 123055295, 123085882, 123091950, 123097394, 123145015, 123151337, 123160997, 123167327, 123191121, 542920, 542974.
- Glutathione disulfide <=> Glutathione. 2 Glutathione + ROOH <=> Glutathione disulfide + H2O + ROH (R12578, EC 1.11.1.27). Catalysed by peroxiredoxin 6: 100415869, 543108.
- Paragloboside <=> IV4Gala-nLc4-Cer. UDP-D-galactose + Paragloboside <=> UDP + IV4Gala-nLc4-Cer (R11375, EC 2.4.1.228). Catalysed by lactosylceramide 4-alpha-galactosyltransferase: 123185722.
- Dolichyl diphosphate <=> Dolichyl phosphate. Dolichyl diphosphate + H2O <=> Dolichyl phosphate + Orthophosphate (R01004, EC 3.6.1.43). Catalysed by dolichyldiphosphatase: 123190045.
- Peptide <=> L-Proline. Peptide + H2O <=> L-Proline + Peptide (R00135, EC 3.4.11.5). Catalysed by proline iminopeptidase: 123062853, 123082955, 123139598, 123140006, 123182623.
- Pyridoxal <=> Pyridoxal phosphate. Pyridoxal phosphate + H2O <=> Pyridoxal + Orthophosphate (R00173, EC 3.1.3.74). Catalysed by pyridoxal phosphate phosphatase PHOSPHO2: 123061420, 123070061, 123078516, 123152356, 123154547, 123158339, 123160954, 123166781.
- P1,P3-Bis(5'-adenosyl) triphosphate <=> ADP. P1,P3-Bis(5'-adenosyl) triphosphate + H2O <=> ADP + AMP (R00187, EC 3.6.1.29). Catalysed by bis(5'-adenosyl)-triphosphatase: 123086431, 123091561, 123096516, 123115968, 123120387.
- L-Asparagine <=> L-Aspartate. L-Asparagine + H2O <=> L-Aspartate + Ammonia (R00485, EC 3.5.1.1). Catalysed by L-asparaginase / beta-aspartyl-peptidase: 123047095, 123047096, 123047097, 123047098, 123050354, 123050824, 123054911, 123054912, 123054913, 123186728, 123190758, 123190759, 123190760.
- Formamide <=> Ammonia. Formamide + H2O <=> Formate + Ammonia (R00524, EC 3.5.1.49). Catalysed by formamidase: 123060124, 123062160, 123070883, 123070884, 123079274, 123128844, 123139312, 123139641, 123142088.
- L-Asparagine <=> L-Aspartate. ATP + L-Aspartate + L-Glutamine + H2O <=> AMP + Diphosphate + L-Asparagine + L-Glutamate (R00578, EC 6.3.5.4). Catalysed by asparagine synthase (glutamine-hydrolysing): 123060166, 123067258, 123069752, 123077176, 123085576, 123092454, 123097778, 123103220, 123120509, 123144757, 123148443, 123182998, 123183269, 606323.
- ITP <=> IDP. ITP + H2O <=> IDP + Orthophosphate (R00719, EC 3.6.1.5). Catalysed by apyrase: 123132149, 123136181, 123143692, 123159880; apyrase: 123039956, 123039970, 123043656, 123048210, 123051528, 123076049, 123085755, 123089740, 123089741, 123092247, 123093873, 123097584, 123099094, 123099191, 123106054, 123106157, 123152142, 123161121, 123161973, 123162531, 123166681, 123184231, 123187448.
- IDP <=> IMP. IDP + H2O <=> IMP + Orthophosphate (R00961, EC 3.6.1.5). Catalysed by apyrase: 123132149, 123136181, 123143692, 123159880; apyrase: 123039956, 123039970, 123043656, 123048210, 123051528, 123076049, 123085755, 123089740, 123089741, 123092247, 123093873, 123097584, 123099094, 123099191, 123106054, 123106157, 123152142, 123161121, 123161973, 123162531, 123166681, 123184231, 123187448.
- ITP <=> IMP. ITP + H2O <=> IMP + Diphosphate (R00720, EC 3.6.1.66). Catalysed by XTP/dITP diphosphohydrolase: 123044734, 123119641, 123180960.
- ITP <=> IDP. ATP + IDP <=> ADP + ITP (R00722, EC 2.7.4.6). Catalysed by nucleoside-diphosphate kinase: 123052269, 123071123, 123086637, 123091343, 123096316, 123102612, 123115840, 123119794, 123128248, 123150058, 123181661.
- Ethanol <=> Acetaldehyde. Ethanol + NADP+ <=> Acetaldehyde + NADPH + H+ (R00746, EC 1.1.1.2). Catalysed by alcohol dehydrogenase (NADP+): 123058727, 123058749, 123058761, 123058789, 123059928, 123062591, 123068371, 123071407, 123071408, 123074978, 123076917, 123079749, 123084388, 123084503, 123084525, 123084580, 123093522, 123093541, 123135779, 123135793, 123136851, 123150302, 123162074, 123162596, 123162659, 123169813, 123182231, 123182232, 123182234, 123182235, 123182237, 123182238, 123182239, 123182352.
- Ethanol <=> Acetaldehyde. Ethanol + NAD+ <=> Acetaldehyde + NADH + H+ (R00754, EC 1.1.1.1). Catalysed by alcohol dehydrogenase: 123106492, 123127820, 123137585, 123144920, 123180116, 123188107; S-(hydroxymethyl)glutathione dehydrogenase / alcohol dehydrogenase: 123044164, 123052045, 123088096, 123088097, 123093448, 123093449, 123098727, 123098728, 123128958, 123139708, 123146121, 123184981; alcohol dehydrogenase class-P: 123046576, 123065983, 123075520, 123086539, 123086540, 123086541, 123091374, 123091377, 123091378, 123096345, 123096346, 123096350, 123103576, 123111780, 123115023, 123121343, 123143478, 123182892.
- 2-(alpha-Hydroxyethyl)thiamine diphosphate <=> Acetaldehyde. Acetaldehyde + Thiamin diphosphate <=> 2-(alpha-Hydroxyethyl)thiamine diphosphate (R00755, EC 4.1.1.1). Catalysed by pyruvate decarboxylase: 123038239, 123040507, 123042693, 123048583, 123048584, 123051406, 123060339, 123077383, 123077387, 123085585, 123092445, 123097767, 123172219, 123184629, 123187361.
- Sucrose 6'-phosphate <=> UDP-glucose. UDP-glucose + D-Fructose 6-phosphate <=> UDP + Sucrose 6'-phosphate (R00766, EC 2.4.1.14). Catalysed by sucrose-phosphate synthase: 123063086, 123071986, 123076775, 123086738, 123091244, 123136523, 123144023, 123149544, 123171116, 123172359, 542867, 542872, 542873, 542958, 543405.
- D-Sorbitol <=> D-Fructose. D-Sorbitol + NAD+ <=> D-Fructose + NADH + H+ (R00875, EC 1.1.1.14). Catalysed by L-iditol 2-dehydrogenase: 123152322, 123155688, 123165034.
- D-Ribose <=> D-Ribose 5-phosphate. ATP + D-Ribose <=> ADP + D-Ribose 5-phosphate (R01051, EC 2.7.1.15). Catalysed by ribokinase: 123061675, 123070294, 123078745.
- ADP-ribose <=> D-Ribose 5-phosphate. ADP-ribose + H2O <=> AMP + D-Ribose 5-phosphate (R01054, EC 3.6.1.13, 3.6.1.53). Catalysed by manganese-dependent ADP-ribose/CDP-alcohol diphosphatase: 123104872, 123104873, 123113158, 123113159, 123122678, 123122679, 123152762, 123161595, 123169332; ADP-ribose/FAD diphosphatase: 123104747, 123113034, 123122545.
- L-Asparagine <=> 3-Cyano-L-alanine. L-Asparagine <=> 3-Cyano-L-alanine + H2O (R01267, EC 3.5.5.4, 4.2.1.65). Catalysed by beta-cyano-L-alanine hydratase/nitrilase: 100682473, 123127803, 123127804, 123128638, 123137562, 123137563, 123137564, 123142683, 123144908, 123144909.
- Nicotinamide-beta-riboside <=> Nicotinamide. Nicotinamide-beta-riboside + H2O <=> Nicotinamide + D-Ribose (R01273, EC 3.2.2.3). Catalysed by uridine nucleosidase: 123060242, 123068748, 123077250, 123107096, 123152926, 123155787, 123163831, 123180150, 123188590.
- 2-Oxosuccinamate <=> Oxaloacetate. 2-Oxosuccinamate + H2O <=> Oxaloacetate + Ammonia (R00348, EC 3.5.1.3). Catalysed by omega-amidase: 123084736, 123093358, 123098630, 123150233, 123157323, 123159109, 123166998.
- Acyl-[acyl-carrier protein] <=> trans-2,3-Dehydroacyl-[acyl-carrier protein]. Acyl-[acyl-carrier protein] + NADP+ <=> trans-2,3-Dehydroacyl-[acyl-carrier protein] + NADPH + H+ (R01404, EC 1.3.1.10, 1.3.1.-). Catalysed by enoyl-[acyl-carrier protein] reductase I: 123103401, 123120963, 123148112, 123157231, 123166163, 543343; mitochondrial enoyl-[acyl-carrier protein] reductase / trans-2-enoyl-CoA reductase: 123103253, 123111443, 123124628.
- 1,4-beta-D-Xylan <=> D-Xylose. D-Xylose + 1,4-beta-D-Xylan <=> 1,4-beta-D-Xylan + H2O (R01433, EC 3.2.1.37). Catalysed by xylan 1,4-beta-xylosidase: 123047180, 123054987, 123127901, 123137732, 123144993, 123190838.
- D-Xylose <=> D-Xylulose (R01432, EC 5.3.1.5). Catalysed by xylose isomerase: 123043781, 123051637, 123187571.
- alpha-D-Xylose 1-phosphate <=> UDP-D-xylose. UTP + alpha-D-Xylose 1-phosphate <=> Diphosphate + UDP-D-xylose (R01471, EC 2.7.7.64). Catalysed by UDP-sugar pyrophosphorylase: 123148643, 123157133, 123163925.
- Deoxycytidine <=> dCMP. dCMP + H2O <=> Deoxycytidine + Orthophosphate (R01664, EC 3.1.3.5, 3.1.3.89). Catalysed by 5'/3'-nucleotidase: 123061748, 123070383, 123078843, 123136402, 123143912; 5'-deoxynucleotidase: 123061576, 123070209, 123078647, 123132495, 123136566, 123144073.
- Butanoic acid <=> Butanoyl-CoA. ATP + Butanoic acid + CoA <=> AMP + Diphosphate + Butanoyl-CoA (R01176, EC 6.2.1.2). Catalysed by acetate/butyrate---CoA ligase: 123085654, 123085655, 123092373, 123092374, 123097693, 123097694.
- Pyridoxal <=> Pyridoxine. Pyridoxine + NADP+ <=> Pyridoxal + NADPH + H+ (R01708, EC 1.1.1.65). Catalysed by pyridoxine 4-dehydrogenase: 123048823, 123124501, 123181338.
- (R)-S-Lactoylglutathione <=> (R)-Lactate. (R)-S-Lactoylglutathione + H2O <=> Glutathione + (R)-Lactate (R01736, EC 3.1.2.6). Catalysed by hydroxyacylglutathione hydrolase: 123085775, 123092230, 123097568, 123104420, 123112718, 123122196.
- ADP-ribose <=> alpha-D-Ribose 1-phosphate. ADP-ribose + H2O <=> alpha-D-Ribose 1-phosphate + AMP (R01885, EC 3.6.1.21). Catalysed by ADP-sugar diphosphatase: 123088218, 123112486, 123150239, 123156455, 123170483.
- D-Glucosamine <=> D-Glucosamine 6-phosphate. ATP + D-Glucosamine <=> ADP + D-Glucosamine 6-phosphate (R01961, EC 2.7.1.1). Catalysed by hexokinase: 123041226, 123043050, 123050951, 123060383, 123061949, 123062028, 123063415, 123063624, 123064602, 123068920, 123070644, 123070748, 123072397, 123077437, 123079140, 123080638, 123092442, 123115324, 123140702, 123140740, 123141748, 123169450, 123180734, 123182679, 123182756, 123186854, 606367.
- O-Acetyl-L-homoserine <=> L-Homocysteine. O-Acetyl-L-homoserine + Thiosulfate + Thioredoxin + H+ <=> L-Homocysteine + Sulfite + Thioredoxin disulfide + Acetate (R02026). Catalysed by cystathionine gamma-synthase: 123038900, 123040260, 123040261, 123040262, 123040265, 123048427, 123048428, 123048429, 123055569, 123086069, 123092032, 123097358, 123177566, 123184451, 123184452, 123184453, 123184465.
- Imidazole-4-acetaldehyde <=> Imidazole-4-acetate. Imidazole-4-acetaldehyde + NAD+ + H2O <=> Imidazole-4-acetate + NADH + H+ (R04065, EC 1.2.1.3). Catalysed by aldehyde dehydrogenase (NAD+): 123046171, 123054052, 123086691, 123090531, 123090535, 123091307, 123096283, 123102835, 123111064, 123120057, 123127862, 123128273, 123137778, 123137781, 123144959, 123144961, 123145386, 123150072, 123155636, 123169885, 123189943; aldehyde dehydrogenase family 7 member A1: 100682438, 123111970, 123121538.
- 5alpha-Pregnane-3,20-dione <=> Progesterone. 5alpha-Pregnane-3,20-dione + NADP+ <=> Progesterone + NADPH + H+ (R02208, EC 1.3.1.22). Catalysed by 3-oxo-5-alpha-steroid 4-dehydrogenase 3 / polyprenol reductase: 123054115.
- Arachidonate <=> Phosphatidylcholine. Phosphatidylcholine + H2O <=> 1-Acyl-sn-glycero-3-phosphocholine + Arachidonate (R01317, EC 3.1.1.4). Catalysed by secretory phospholipase A2: 123087134, 123090827, 123095837; TAG lipase / steryl ester hydrolase / phospholipase A2 / LPA acyltransferase: 123062136, 123070859, 123079249, 123105587, 123113897, 123123403.
- Nicotinamide-beta-riboside <=> Nicotinamide D-ribonucleotide. Nicotinamide D-ribonucleotide + H2O <=> Nicotinamide-beta-riboside + Orthophosphate (R02323, EC 3.1.3.5, 3.1.3.-). Catalysed by 5'/3'-nucleotidase: 123061748, 123070383, 123078843, 123136402, 123143912; pyrimidine and pyridine-specific 5'-nucleotidase: 123114149.
- Nicotinamide D-ribonucleotide <=> NAD+. NAD+ + H2O <=> AMP + Nicotinamide D-ribonucleotide (R00103, EC 3.6.1.22, 3.6.1.9). Catalysed by ectonucleotide pyrophosphatase/phosphodiesterase family member 1/3: 100682443, 123060344, 123076153; NAD+ diphosphatase: 123088027, 123151405, 123168292.
- Nicotinamide D-ribonucleotide <=> NAD+. ATP + Nicotinamide D-ribonucleotide <=> Diphosphate + NAD+ (R00137, EC 2.7.7.1, 2.7.7.18). Catalysed by nicotinamide mononucleotide adenylyltransferase: 123128953, 123139702, 123146115.
- Deoxycytidine <=> Deoxyuridine. Deoxycytidine + H2O <=> Deoxyuridine + Ammonia (R02485, EC 3.5.4.5). Catalysed by cytidine deaminase: 123061734, 123070366, 123078820.
- Deoxyuridine <=> dUMP. ATP + Deoxyuridine <=> ADP + dUMP (R02099, EC 2.7.1.21). Catalysed by thymidine kinase: 123066683, 123070771, 123136913, 123144030, 123182942.
- Deoxyuridine <=> dUMP. dUMP + H2O <=> Deoxyuridine + Orthophosphate (R02102, EC 3.1.3.5, 3.1.3.89). Catalysed by 5'/3'-nucleotidase: 123061748, 123070383, 123078843, 123136402, 123143912; 5'-deoxynucleotidase: 123061576, 123070209, 123078647, 123132495, 123136566, 123144073.
- Cinnamaldehyde <=> Cinnamoyl-CoA. Cinnamaldehyde + CoA + NADP+ <=> Cinnamoyl-CoA + NADPH + H+ (R02506, EC 1.2.1.44). Catalysed by cinnamoyl-CoA reductase: 100127082, 123087591, 123101614, 123102338, 123103319, 123106597, 123112098, 123113481, 123114335, 123114336, 123115732, 123115733, 123117055, 123119527, 123119528, 123120738, 123123830, 123123832, 123128924, 123129792, 123131297, 123131300, 123131303, 123132474, 123134969, 123134972, 123134973, 123134975, 123134986, 123134987, 123136544, 123142124, 123142127, 123142130, 123142143, 123142749, 123144051, 123150180, 123158330, 123158355, 123167495, 123167496, 542866, 543055.
- Cinnamoyl-CoA <=> trans-Cinnamate. ATP + trans-Cinnamate + CoA <=> AMP + Diphosphate + Cinnamoyl-CoA (R02255, EC 6.2.1.12). Catalysed by 4-coumarate--CoA ligase: 123044016, 123045214, 123050793, 123051893, 123053047, 123062827, 123062828, 123063356, 123071672, 123072335, 123080020, 123080021, 123082271, 123084909, 123086869, 123086870, 123091109, 123091112, 123091620, 123093174, 123094476, 123096111, 123098443, 123099571, 123099572, 123117904, 123126311, 123128073, 123132517, 123136589, 123137862, 123144103, 123145165, 123149370, 123169286, 123181502, 123187773, 123188959.
- (R)-S-Lactoylglutathione <=> Methylglyoxal. (R)-S-Lactoylglutathione <=> Glutathione + Methylglyoxal (R02530, EC 4.4.1.5). Catalysed by lactoylglutathione lyase: 123043019, 123043433, 123051302, 123108113, 123113827, 123117319, 123117436, 123123330, 123123331, 123127640, 123134215, 123144746, 123148109, 123156372, 123164110, 123180744, 123187255, 542984.
- Prostaglandin F2alpha <=> Prostaglandin E2. Prostaglandin F2alpha + NADP+ <=> Prostaglandin E2 + NADPH + H+ (R02581, EC 1.1.1.184, 1.1.1.189). Catalysed by carbonyl reductase 1: 123045903, 123053766, 123063216, 123066263, 123080397, 123127662, 123137421, 123144771, 123189658.
- Prostaglandin E2 <=> Prostaglandin H2. Prostaglandin H2 <=> Prostaglandin E2 (R02265, EC 5.3.99.3). Catalysed by microsomal prostaglandin-E synthase 2: 123043383, 123051253, 123187212.
- N-Trimethyl-2-aminoethylphosphonate <=> CMP-N-trimethyl-2-aminoethylphosphonate. CTP + N-Trimethyl-2-aminoethylphosphonate <=> Diphosphate + CMP-N-trimethyl-2-aminoethylphosphonate (R02590, EC 2.7.7.15). Catalysed by choline-phosphate cytidylyltransferase: 123050771, 123126477, 123132553, 123136627, 123144138, 123181500.
- beta-D-Fructose 2,6-bisphosphate <=> beta-D-Fructose 6-phosphate. beta-D-Fructose 2,6-bisphosphate + H2O <=> beta-D-Fructose 6-phosphate + Orthophosphate (R02731, EC 3.1.3.46). Catalysed by 6-phosphofructo-2-kinase / fructose-2,6-biphosphatase 3: 123039667, 123113777, 123180628.
- beta-D-Fructose 6-phosphate <=> alpha-D-Glucose 6-phosphate. alpha-D-Glucose 6-phosphate <=> beta-D-Fructose 6-phosphate (R02740, EC 5.3.1.9). Catalysed by glucose-6-phosphate isomerase: 123104030, 123112261, 123121778, 123180029, 123187500, 780596.
- 2-Deoxy-D-ribose 5-phosphate <=> Deoxyribose. 2-Deoxy-D-ribose 5-phosphate + ADP <=> Deoxyribose + ATP (R02750, EC 2.7.1.15). Catalysed by ribokinase: 123061675, 123070294, 123078745.
- 3-Oxoacyl-[acyl-carrier protein] <=> (3R)-3-Hydroxyacyl-[acyl-carrier protein]. (3R)-3-Hydroxyacyl-[acyl-carrier protein] + NADP+ <=> 3-Oxoacyl-[acyl-carrier protein] + NADPH + H+ (R02767, EC 1.1.1.100). Catalysed by 3-oxoacyl-[acyl-carrier protein] reductase: 123045271, 123053106, 123059909, 123067762, 123068392, 123096469, 123097106, 123098854, 123105569, 123105793, 123107826, 123113873, 123116974, 123122822, 123123388, 123140731, 123144430, 123157640, 123170900, 123173215, 123182964, 123189013.
- (3R)-3-Hydroxyacyl-[acyl-carrier protein] <=> trans-2,3-Dehydroacyl-[acyl-carrier protein]. (3R)-3-Hydroxyacyl-[acyl-carrier protein] <=> trans-2,3-Dehydroacyl-[acyl-carrier protein] + H2O (R10208, EC 4.2.1.59). Catalysed by 3-hydroxyacyl-[acyl-carrier-protein] dehydratase: 123046121, 123054001, 123189890.
- UDPMurNAc(oyl-L-Ala-D-gamma-Glu-L-Lys-D-Ala-D-Ala) <=> MurAc(oyl-L-Ala-D-gamma-Glu-L-Lys-D-Ala-D-Ala)-diphospho-undecaprenol. UDPMurNAc(oyl-L-Ala-D-gamma-Glu-L-Lys-D-Ala-D-Ala) + di-trans,poly-cis-Undecaprenyl phosphate <=> UMP + MurAc(oyl-L-Ala-D-gamma-Glu-L-Lys-D-Ala-D-Ala)-diphospho-undecaprenol (R05629, EC 2.7.8.13). Catalysed by phospho-N-acetylmuramoyl-pentapeptide-transferase: 123077754.
- XTP <=> Xanthosine 5'-phosphate. XTP + H2O <=> Xanthosine 5'-phosphate + Diphosphate (R02720, EC 3.6.1.66). Catalysed by XTP/dITP diphosphohydrolase: 123044734, 123119641, 123180960.
- Tropine <=> Tropinone. Tropine + NADP+ <=> Tropinone + NADPH + H+ (R02832, EC 1.1.1.206). Catalysed by tropinone reductase I: 123041639, 123049605, 123050430, 123054819, 123057148, 123059111, 123062902, 123062903, 123066304, 123067800, 123071764, 123071766, 123075345, 123080088, 123080089, 123082603, 123082604, 123082686, 123082687, 123084103, 123085414, 123086311, 123091748, 123092622, 123092624, 123096732, 123097932, 123097933, 123098207, 123098774, 123106411, 123110224, 123116601, 123117713, 123117714, 123117823, 123122235, 123124202, 123126150, 123126218, 123126219, 123145438, 123176273, 123176286, 123180987, 123181191, 123185713, 123190665.
- Pantetheine <=> Pantetheine 4'-phosphate. ATP + Pantetheine <=> ADP + Pantetheine 4'-phosphate (R02971, EC 2.7.1.33). Catalysed by type II pantothenate kinase: 123149057, 123157473, 123165636.
- Leukotriene B4 <=> Leukotriene A4. Leukotriene A4 + H2O <=> Leukotriene B4 (R03057, EC 3.3.2.6). Catalysed by leukotriene-A4 hydrolase: 123105647, 123113966, 123123464.
- 3-Mercaptolactate <=> Mercaptopyruvate. 3-Mercaptolactate + NAD+ <=> Mercaptopyruvate + NADH + H+ (R03104, EC 1.1.1.27). Catalysed by L-lactate dehydrogenase: 123040414, 123048534, 123131987, 123133190, 123143567, 123147323, 123149284, 123155643, 123155811, 123163946, 123184546.
- Kaempferol <=> Dihydrokaempferol. Dihydrokaempferol + 2-Oxoglutarate + Oxygen <=> Kaempferol + Succinate + CO2 + H2O (R03126, EC 1.14.20.6). Catalysed by flavonol synthase: 123089513, 123098991, 123108371, 123131062, 123134660, 123141888.
- O-Acetyl-L-homoserine <=> L-Cystathionine. O-Acetyl-L-homoserine + L-Cysteine <=> L-Cystathionine + Acetate (R03217, EC 2.5.1.48). Catalysed by cystathionine gamma-synthase: 123038900, 123040260, 123040261, 123040262, 123040265, 123048427, 123048428, 123048429, 123055569, 123086069, 123092032, 123097358, 123177566, 123184451, 123184452, 123184453, 123184465.
- 4-Trimethylammoniobutanal <=> 4-Trimethylammoniobutanoate. 4-Trimethylammoniobutanal + NAD+ + H2O <=> 4-Trimethylammoniobutanoate + NADH + H+ (R03283, EC 1.2.1.3). Catalysed by aldehyde dehydrogenase (NAD+): 123046171, 123054052, 123086691, 123090531, 123090535, 123091307, 123096283, 123102835, 123111064, 123120057, 123127862, 123128273, 123137778, 123137781, 123144959, 123144961, 123145386, 123150072, 123155636, 123169885, 123189943; aldehyde dehydrogenase family 7 member A1: 100682438, 123111970, 123121538.
- 1D-myo-Inositol 3,4,5,6-tetrakisphosphate <=> 1D-myo-Inositol 1,3,4,5,6-pentakisphosphate. ATP + 1D-myo-Inositol 3,4,5,6-tetrakisphosphate <=> ADP + 1D-myo-Inositol 1,3,4,5,6-pentakisphosphate (R03479, EC 2.7.1.134). Catalysed by inositol-1,3,4-trisphosphate 5/6-kinase / inositol-tetrakisphosphate 1-kinase: 123050359, 123062556, 123085097, 123087024, 123090936, 123092886, 123095966, 123098166, 123125975, 123139798, 123154092, 123159722, 123166273, 123181474, 123182602.
- 2-Hydroxyglutarate <=> 2-Oxoglutarate. 2-Hydroxyglutarate + FAD <=> 2-Oxoglutarate + FADH2 (R03534, EC 1.1.99.2). Catalysed by 2-hydroxyglutarate dehydrogenase: 123062359, 123071129, 123079492.
- 3'-AMP <=> Adenosine. 3'-AMP + H2O <=> Adenosine + Orthophosphate (R01562, EC 3.1.3.6). Catalysed by 5'/3'-nucleotidase: 123061748, 123070383, 123078843, 123136402, 123143912.
- 3'-UMP <=> Uridine. 3'-UMP + H2O <=> Uridine + Orthophosphate (R01877, EC 3.1.3.6). Catalysed by 5'/3'-nucleotidase: 123061748, 123070383, 123078843, 123136402, 123143912.
- Cyanate <=> Carbamate. Cyanate + H+ + HCO3- <=> CO2 + Carbamate (R03546, EC 4.2.1.104). Catalysed by cyanate lyase: 123045158, 123081535, 123093398, 123098670, 123120895, 123181007.
- Carbamate <=> Carbamoyl phosphate. ATP + Carbamate <=> ADP + Carbamoyl phosphate (R01395, EC 6.3.5.5). Catalysed by carbamoyl-phosphate synthase large subunit: 123061334, 123069957, 123078414; carbamoyl-phosphate synthase small subunit: 123103246, 123111435, 123120553.
- L-Selenocysteine <=> L-Alanine + Hydrogen selenide. L-Selenocysteine + Reduced acceptor <=> Hydrogen selenide + L-Alanine + Acceptor (R03599, EC 4.4.1.16). Catalysed by cysteine desulfurase / selenocysteine lyase: 123086452, 123091543, 123096499.
- (9Z,11E)-(13S)-13-Hydroperoxyoctadeca-9,11-dienoic acid <=> Linoleate. Linoleate + Oxygen <=> (9Z,11E)-(13S)-13-Hydroperoxyoctadeca-9,11-dienoic acid (R03626, EC 1.13.11.12). Catalysed by lipoxygenase: 123045591, 123051898, 123053431, 123084716, 123093384, 123098654, 123101959, 123110078, 123114594, 123119080, 123119305, 123127914, 123132647, 123136741, 123142935, 123144225, 123152042, 123159032, 123169172, 123181625, 123189338.
- Linoleate <=> Phosphatidylcholine. Phosphatidylcholine + H2O <=> 1-Acyl-sn-glycero-3-phosphocholine + Linoleate (R07064, EC 3.1.1.4). Catalysed by secretory phospholipase A2: 123087134, 123090827, 123095837; TAG lipase / steryl ester hydrolase / phospholipase A2 / LPA acyltransferase: 123062136, 123070859, 123079249, 123105587, 123113897, 123123403.
- Glutaminyl-tRNA <=> L-Glutamine. ATP + L-Glutamine + tRNA(Gln) <=> AMP + Diphosphate + Glutaminyl-tRNA (R03652, EC 6.1.1.18). Catalysed by glutaminyl-tRNA synthetase: 123060407, 123068952, 123077474, 123114685, 123153730, 123160057.
- Aminoacetone <=> Methylglyoxal. Aminoacetone + H2O + Oxygen <=> Methylglyoxal + Ammonia + Hydrogen peroxide (R02529, EC 1.4.3.21). Catalysed by primary-amine oxidase: 123043469, 123045745, 123051330, 123053625, 123084804, 123093281, 123098548, 123130639, 123134174, 123144681, 123189518.
- Phylloquinone <=> Phylloquinol. Phylloquinone + NADH + H+ <=> Phylloquinol + NAD+ (R03816, EC 1.6.5.2). Catalysed by NAD(P)H dehydrogenase (quinone): 123041286, 123043477, 123043824, 123048813, 123049278, 123049279, 123051690, 123061454, 123062269, 123071027, 123079401, 123081838, 123094951, 123100024, 123105020, 123113309, 123119003, 123122824, 123138602, 123152487, 123153312, 123161194, 123161883, 123168358, 123169998, 123180873, 123182518, 123184820, 123184821, 123185340, 123185341, 123185342, 123185343.
- Tryparedoxin <=> Tryparedoxin disulfide. 2'-Deoxyribonucleoside diphosphate + Tryparedoxin disulfide + H2O <=> Ribonucleoside diphosphate + Tryparedoxin (R08363, EC 1.17.4.1). Catalysed by ribonucleoside-diphosphate reductase subunit M1: 123128868, 123139376, 123146011, 123149004, 123153637, 123156757, 123165206; ribonucleoside-diphosphate reductase subunit M2: 123149867, 123157007, 123165377.
- Protein lysine <=> Protein N6-methyl-L-lysine. Protein lysine + S-Adenosyl-L-methionine <=> Protein N6-methyl-L-lysine + S-Adenosyl-L-homocysteine (R03875, EC 2.1.1.354, 2.1.1.355, 2.1.1.356, 2.1.1.357, 2.1.1.368, 2.1.1.369, 2.1.1.60). Catalysed by [histone H3]-lysine9 N-trimethyltransferase EHMT: 123044785, 123052721, 123054156, 123057175, 123063194, 123063287, 123066375, 123067833, 123072098, 123075433, 123080386, 123080480, 123085482, 123094948, 123100018, 123103537, 123103570, 123105704, 123111753, 123111789, 123121316, 123121352, 123180046, 123181856, 123187691, 123188564; [histone H3]-lysine4/36 N-trimethyltransferase SMYD: 123087147, 123090814, 123095825; [histone H3]-lysine27 N-trimethyltransferase EZH2: 123085669, 123092326, 123097675, 123149880, 123161470, 123164379; [histone H3]-lysine36 N-dimethyltransferase SETMAR: 123062201, 123070938, 123079321; calmodulin-lysine N-methyltransferase: 123085189, 123092787, 123098086; [histone H3]-lysine4 N-trimethyltransferase ATXR3: 123154611, 123161185, 123168179; [histone H3]-lysine9 N-dimethyltransferase: 123062375, 123065185, 123066018, 123071145, 123079507, 123079934, 123084828, 123093252, 123098519, 123137626, 123142812, 123182428, 543460; [histone H3]-lysine27 N-methyltransferase: 123057322, 123059561, 123066908, 123075866, 123130185, 123133483, 123133523, 123140971.

This pathway is Metabolic pathways - Triticum aestivum (bread wheat).
KEGG pathway taes01100
